A KEGG organism pathway
Organism: Borrelia hermsii CC1 (Prokaryotes > Bacteria > Spirochaetota > Borrelia)
Derived from the reference map by orthology, which does not show that the pathway is active here.
Only part of this genome's gene assignments is listed here.

Reactions
- Thiamin diphosphate => Thiamin triphosphate. Thiamin diphosphate + ADP <=> Thiamin triphosphate + AMP (R11319, EC 2.7.4.3). Catalysed by adenylate kinase: L283_02030.

Name of this pathway: Thiamine metabolism - Borrelia hermsii CC1
KEGG pathway bhi00730
Class: Metabolism > Metabolism of cofactors and vitamins
